A KEGG organism pathway
Organism: Thermus thermophilus SG0.5JP17-16 (Prokaryotes > Bacteria > Deinococcota > Thermus)
Genes are placed on KEGG's reference pathway by orthology. The organism may not use every step.

## Reaction sequence 1 (genes listed for only part of it)
1) L-Leucine <=> 4-Methyl-2-oxopentanoate. L-Leucine + 2-Oxoglutarate <=> 4-Methyl-2-oxopentanoate + L-Glutamate (R01090, EC 2.6.1.42). Catalysed by branched-chain amino acid aminotransferase: Ththe16_0261.
2) 4-Methyl-2-oxopentanoate + Enzyme N6-(lipoyl)lysine => [Dihydrolipoyllysine-residue (2-methylpropanoyl)transferase] S-(3-methylbutanoyl)dihydrolipoyllysine. 4-Methyl-2-oxopentanoate + Thiamin diphosphate <=> 3-Methyl-1-hydroxybutyl-ThPP + CO2 (R07601, EC 1.2.4.4). Catalysed by 2-oxoisovalerate dehydrogenase E1 component subunit alpha: Ththe16_0162; 2-oxoisovalerate dehydrogenase E1 component subunit beta: Ththe16_0161. Then: 3-Methyl-1-hydroxybutyl-ThPP + Enzyme N6-(lipoyl)lysine <=> [Dihydrolipoyllysine-residue (2-methylpropanoyl)transferase] S-(3-methylbutanoyl)dihydrolipoyllysine + Thiamin diphosphate (R07602, EC 1.2.4.4). Catalysed by 2-oxoisovalerate dehydrogenase E1 component subunit alpha: Ththe16_0162; 2-oxoisovalerate dehydrogenase E1 component subunit beta: Ththe16_0161.
3) [Dihydrolipoyllysine-residue (2-methylpropanoyl)transferase] S-(3-methylbutanoyl)dihydrolipoyllysine => 3-Methylbutanoyl-CoA + Enzyme N6-(dihydrolipoyl)lysine. 3-Methylbutanoyl-CoA + Enzyme N6-(dihydrolipoyl)lysine <=> CoA + [Dihydrolipoyllysine-residue (2-methylpropanoyl)transferase] S-(3-methylbutanoyl)dihydrolipoyllysine (R04097, EC 2.3.1.168). Catalysed by 2-oxoisovalerate dehydrogenase E2 component (dihydrolipoyl transacylase): Ththe16_0158.
4) Enzyme N6-(dihydrolipoyl)lysine => Enzyme N6-(lipoyl)lysine. Enzyme N6-(dihydrolipoyl)lysine + NAD+ <=> Enzyme N6-(lipoyl)lysine + NADH + H+ (R07618, EC 1.8.1.4). Catalysed by dihydrolipoyl dehydrogenase: Ththe16_0098, Ththe16_0157.
5) From the product of step 3: 3-Methylbutanoyl-CoA => 3-Methylcrotonyl-CoA. 3-Methylbutanoyl-CoA + FAD <=> 3-Methylcrotonyl-CoA + FADH2 (R04095, EC 1.3.8.7). Catalysed by acyl-CoA dehydrogenase: Ththe16_1154.
6) 3-Methylcrotonyl-CoA => 3-Methylglutaconyl-CoA. ATP + 3-Methylcrotonyl-CoA + HCO3- <=> ADP + Orthophosphate + 3-Methylglutaconyl-CoA (R04138, EC 6.4.1.4). Catalysed by 3-methylcrotonyl-CoA carboxylase beta subunit: Ththe16_1575.
7) 3-Methylglutaconyl-CoA <=> (S)-3-Hydroxy-3-methylglutaryl-CoA. Reaction R02085. No gene is listed for this step.
8) (S)-3-Hydroxy-3-methylglutaryl-CoA => Acetoacetate. (S)-3-Hydroxy-3-methylglutaryl-CoA <=> Acetyl-CoA + Acetoacetate (R01360, EC 4.1.3.4). Catalysed by hydroxymethylglutaryl-CoA lyase: Ththe16_1547.

## Reaction sequence 2 (genes listed for only part of it)
1) Propanoyl-CoA => (S)-Methylmalonyl-CoA. Reaction R01859. No gene is listed for this step.
2) (S)-Methylmalonyl-CoA <=> (R)-Methylmalonyl-CoA. (R)-Methylmalonyl-CoA <=> (S)-Methylmalonyl-CoA (R02765, EC 5.1.99.1). Catalysed by methylmalonyl-CoA/ethylmalonyl-CoA epimerase: Ththe16_0391.
3) (R)-Methylmalonyl-CoA <=> Succinyl-CoA (R00833, EC 5.4.99.2). Catalysed by methylmalonyl-CoA mutase, N-terminal domain: Ththe16_1051, Ththe16_1261; methylmalonyl-CoA mutase, C-terminal domain: Ththe16_1050.

## Further reactions
- 3-Methyl-2-oxobutanoic acid + Thiamin diphosphate => 2-Methyl-1-hydroxypropyl-ThPP. 3-Methyl-2-oxobutanoic acid + Thiamin diphosphate <=> 2-Methyl-1-hydroxypropyl-ThPP + CO2 (R07599, EC 1.2.4.4). Catalysed by 2-oxoisovalerate dehydrogenase E1 component subunit alpha: Ththe16_0162; 2-oxoisovalerate dehydrogenase E1 component subunit beta: Ththe16_0161.
- 2-Methyl-1-hydroxypropyl-ThPP + Enzyme N6-(lipoyl)lysine <=> [Dihydrolipoyllysine-residue (2-methylpropanoyl)transferase] S-(2-methylpropanoyl)dihydrolipoyllysine + Thiamin diphosphate (R07600, EC 1.2.4.4). Catalysed by 2-oxoisovalerate dehydrogenase E1 component subunit alpha: Ththe16_0162; 2-oxoisovalerate dehydrogenase E1 component subunit beta: Ththe16_0161.
- (S)-3-Methyl-2-oxopentanoic acid + Thiamin diphosphate => 2-Methyl-1-hydroxybutyl-ThPP. (S)-3-Methyl-2-oxopentanoic acid + Thiamin diphosphate <=> 2-Methyl-1-hydroxybutyl-ThPP + CO2 (R07603, EC 1.2.4.4). Catalysed by 2-oxoisovalerate dehydrogenase E1 component subunit alpha: Ththe16_0162; 2-oxoisovalerate dehydrogenase E1 component subunit beta: Ththe16_0161.
- Enzyme N6-(lipoyl)lysine + 2-Methyl-1-hydroxybutyl-ThPP => [Dihydrolipoyllysine-residue (2-methylpropanoyl)transferase] S-(2-methylbutanoyl)dihydrolipoyllysine + Thiamin diphosphate. 2-Methyl-1-hydroxybutyl-ThPP + Enzyme N6-(lipoyl)lysine <=> [Dihydrolipoyllysine-residue (2-methylpropanoyl)transferase] S-(2-methylbutanoyl)dihydrolipoyllysine + Thiamin diphosphate (R07604, EC 1.2.4.4). Catalysed by 2-oxoisovalerate dehydrogenase E1 component subunit alpha: Ththe16_0162; 2-oxoisovalerate dehydrogenase E1 component subunit beta: Ththe16_0161.
- [Dihydrolipoyllysine-residue (2-methylpropanoyl)transferase] S-(2-methylbutanoyl)dihydrolipoyllysine => (S)-2-Methylbutanoyl-CoA + Enzyme N6-(dihydrolipoyl)lysine. (S)-2-Methylbutanoyl-CoA + Enzyme N6-(dihydrolipoyl)lysine <=> CoA + [Dihydrolipoyllysine-residue (2-methylpropanoyl)transferase] S-(2-methylbutanoyl)dihydrolipoyllysine (R03174, EC 2.3.1.168). Catalysed by 2-oxoisovalerate dehydrogenase E2 component (dihydrolipoyl transacylase): Ththe16_0158.
- (S)-2-Methylbutanoyl-CoA => 2-Methylbut-2-enoyl-CoA. (S)-2-Methylbutanoyl-CoA + Acceptor <=> 2-Methylbut-2-enoyl-CoA + Reduced acceptor (R03172, EC 1.3.8.7). Catalysed by acyl-CoA dehydrogenase: Ththe16_1154.
- 2-Methylacetoacetyl-CoA => Propanoyl-CoA + Acetyl-CoA. Propanoyl-CoA + Acetyl-CoA <=> CoA + 2-Methylacetoacetyl-CoA (R00927, EC 2.3.1.16). Catalysed by acetyl-CoA acyltransferase: Ththe16_0691, Ththe16_0892.
- Acetyl-CoA <=> Acetoacetyl-CoA. 2 Acetyl-CoA <=> CoA + Acetoacetyl-CoA (R00238, EC 2.3.1.16, 2.3.1.9). Catalysed by acetyl-CoA C-acetyltransferase: Ththe16_0559; acetyl-CoA acyltransferase: Ththe16_0691, Ththe16_0892.
- [Dihydrolipoyllysine-residue (2-methylpropanoyl)transferase] S-(2-methylpropanoyl)dihydrolipoyllysine => 2-Methylpropanoyl-CoA + Enzyme N6-(dihydrolipoyl)lysine. 2-Methylpropanoyl-CoA + Enzyme N6-(dihydrolipoyl)lysine <=> CoA + [Dihydrolipoyllysine-residue (2-methylpropanoyl)transferase] S-(2-methylpropanoyl)dihydrolipoyllysine (R02662, EC 2.3.1.168). Catalysed by 2-oxoisovalerate dehydrogenase E2 component (dihydrolipoyl transacylase): Ththe16_0158.
- 2-Methylpropanoyl-CoA => 2-Methylprop-2-enoyl-CoA. 2-Methylpropanoyl-CoA + Acceptor <=> 2-Methylprop-2-enoyl-CoA + Reduced acceptor (R02661, EC 1.3.8.7). Catalysed by acyl-CoA dehydrogenase: Ththe16_1154.
- (S)-3-Hydroxyisobutyrate <=> (S)-Methylmalonate semialdehyde. (S)-3-Hydroxyisobutyrate + NAD+ <=> (S)-Methylmalonate semialdehyde + NADH + H+ (R05066, EC 1.1.1.31). Catalysed by 3-hydroxyisobutyrate dehydrogenase: Ththe16_0148.
- L-Valine <=> 3-Methyl-2-oxobutanoic acid. L-Valine + 2-Oxoglutarate <=> 3-Methyl-2-oxobutanoic acid + L-Glutamate (R01214, EC 2.6.1.42). Catalysed by branched-chain amino acid aminotransferase: Ththe16_0261.
- 2-Methyl-3-oxopropanoate => Propanoyl-CoA. 2-Methyl-3-oxopropanoate + CoA + NAD+ <=> Propanoyl-CoA + CO2 + NADH + H+ (R00922, EC 1.2.1.27). Catalysed by malonate-semialdehyde dehydrogenase (acetylating) / methylmalonate-semialdehyde dehydrogenase: Ththe16_2056, Ththe16_2171.
- L-Isoleucine <=> (S)-3-Methyl-2-oxopentanoic acid. L-Isoleucine + 2-Oxoglutarate <=> (S)-3-Methyl-2-oxopentanoic acid + L-Glutamate (R02199, EC 2.6.1.42). Catalysed by branched-chain amino acid aminotransferase: Ththe16_0261.

This pathway is Valine, leucine and isoleucine degradation - Thermus thermophilus SG0.5JP17-16.
KEGG pathway tts00280
Class: Metabolism > Amino acid metabolism
